Lactobacillus casei LcA strain Actimel (Tjmoutinho/Lactobacillus): Nicotinate and nicotinamide metabolism
Organism: Lacticaseibacillus casei LcA
10 reactions and 9 genes.
The model file names no subsystems; reactions are grouped by the subsystem or pathway that their identifiers have in BiGG, VMH, KEGG or MetaCyc, so a group may be only a fragment of its pathway.

reaction | equation | compartment | EC | gene rule | PMID
N-Ribosylnicotinamide:orthophosphate ribosyltransferase | Phosphate + N-Ribosylnicotinamide <=> H+ + Nicotinamide + Ribose 1-phosphate | cytosol | 2.4.2.1 | 1312920_._5_._peg_._279 | -
Nicotinamide amidohydrolase | H2O + Nicotinamide => NH3 + Niacin | cytosol | 3.5.1.19, 3.5.1.4 | 1312920_._5_._peg_._2997 | -
Nicotinate D-ribonucleoside:orthophosphate ribosyltransferase | Phosphate + Nicotinate D-ribonucleoside <=> H+ + Niacin + Ribose 1-phosphate | cytosol | 2.4.2.1 | 1312920_._5_._peg_._279 | -
Nicotinate D-ribonucleotide:diphosphate phosphoribosyltransferase | PPi + Nicotinate ribonucleotide <=> PRPP + Niacin | cytosol | 2.4.2.11 | 1312920_._5_._peg_._2023 or 1312920_._5_._peg_._2996 | -
Nicotinate-nucleotide:pyrophosphate phosphoribosyltransferase (carboxylating) | H+ + PRPP + Quinolinate => CO2 + PPi + Nicotinate ribonucleotide | cytosol | 2.4.2.19 | 1312920_._5_._peg_._1265 | -
ATP:nicotinamide-nucleotide adenylyltransferase | ATP + Nicotinate ribonucleotide <=> PPi + Deamido-NAD | cytosol | 2.7.7.1, 2.7.7.18 | 1312920_._5_._peg_._1904 or 1312920_._5_._peg_._1904 | -
deamido-NAD+:ammonia ligase (AMP-forming) | ATP + NH3 + Deamido-NAD => NAD + PPi + AMP + 2 H+ | cytosol | 6.3.1.5, 6.3.5.1 | 1312920_._5_._peg_._2021 | -
ATP:N-ribosylnicotinamide 5'-phosphotransferase | ATP + N-Ribosylnicotinamide <=> ADP + H+ + Nicotinamide ribonucleotide | cytosol | 2.7.1.22 | 1312920_._5_._peg_._1782 | -
ATP:nicotinamide-nucleotide adenylyltransferase | ATP + Nicotinamide ribonucleotide <=> NAD + PPi | cytosol | 2.7.7.1, 2.7.7.18 | 1312920_._5_._peg_._1904 | -
ATP:NAD+ 2'-phosphotransferase | ATP + NAD <=> NADP + ADP + H+ | cytosol | 2.7.1.23 | 1312920_._5_._peg_._992 | -